2702.337 (emmamglass/bacterialvaginosis_interactions): Taurine and hypotaurine metabolism
Organism: Gardnerella vaginalis
3 reactions and 2 genes.
The model file names no subsystems; reactions are grouped by the subsystem or pathway that their identifiers have in BiGG, VMH, KEGG or MetaCyc, so a group may be only a fragment of its pathway.
Gene identifiers with a prefix, such as gvh:HMPREF9231_0975, appear to be sequence matches in KEGG and can belong to other species.

1. Acetyl-Coa:Phosphate Acetyltransferase, EC 2.3.1.8
   Phosphate + Acetyl-CoA ⇌ Acetylphosphate + CoA  (cytosol)
   Genes: gvh:HMPREF9231_0975

2. Acetate Kinase (Ec:2.7.2.1), EC 2.7.2.15
   ATP + Acetate ⇌ ADP + Acetylphosphate  (cytosol)
   Genes: gvh:HMPREF9231_0976

3. Cysteamine:oxygen oxidoreductase, EC 1.13.11.19
   Cysteamine + O2 ⇌ Hypotaurine + H+  (cytosol)

Genes: gvh:HMPREF9231_0975, gvh:HMPREF9231_0976